One subsystem of AGORA2 Klebsiella pneumoniae UHKPC81, a genome-scale metabolic model of Klebsiella pneumoniae UHKPC81, version 2.01: 12 reactions and 24 genes.
Reactions are grouped by the subsystem they have in other AGORA2 strains.

- S-Alkyl-L-cysteine S-oxide <=> 2-aminoacrylic acid + Alkyl sulfenate in the cytoplasm. S-Alkyl-L-cysteine S-oxide alkyl-sulfenate-lyase, encoded by WP_020316731.1 or HK36_RS09970 or WP_004149836.1.
- 2 Aryl thiol + Hydroperoxide <=> Water + alcohol + Oxidized thiol-containing reductant (R-S-S-R) in the cytoplasm. thiol-containing-reductant:hydroperoxide oxidoreductase, encoded by WP_002913805.1 or WP_002890386.1 or WP_002906030.1.
- Acetoacetate + Coenzyme M + Nicotinamide adenine dinucleotide phosphate <=> Carbon dioxide + Nicotinamide adenine dinucleotide phosphate - reduced + 2-(2-Oxopropylthio)ethanesulfonate in the cytoplasm. 2-mercaptoethanesulfonate,acetoacetate:NADP+ oxidoreductase, encoded by WP_002898019.1.
- Water + S-Methyl-3-phospho-1-thio-D-glycerate <=> proton + S-Methyl-1-thio-D-glycerate + hydrogenphosphate in the cytoplasm. S-Methyl-3-phospho-1-thio-D-glycerate phosphohydrolase, encoded by WP_004188345.1 or HK36_RS08165.
- ATP + GTP + Water + sulfate => 5-adenylyl sulfate(2-) + GDP + hydrogenphosphate + Diphosphate in the cytoplasm. Sulfate adenyltransferase (EC 2.7.7.4), encoded by HK36_RS21215 and (HK36_RS21220 or WP_002915160.1).
- 2-Oxoglutarate + O2 + Taurine => Aminoacetaldehyde + Carbon dioxide + proton + Sulfite + Succinate in the cytoplasm. Taurine dioxygenase (EC 1.14.11.17), encoded by HK36_RS06005.
- 5 proton + 3 Nicotinamide adenine dinucleotide phosphate - reduced + Sulfite => 3 Water + Hydrogen sulfide + 3 Nicotinamide adenine dinucleotide phosphate in the cytoplasm. sulfite reductase (NADPH2) (EC 1.8.1.2), encoded by 1284812.3.933_15.peg or 1284812.3.934_14.peg.
- 2 Reduced glutathione + thiosulfate(2-) <=> Oxidized glutathione + Hydrogen sulfide + Sulfite in the cytoplasm. Thiosulfate thiol sulfurtransferase, encoded by WP_002908867.1.
- hydrogen cyanide + thiosulfate(2-) <=> proton + Sulfite + thiocyanate in the cytoplasm. Thiosulfate Sulfurtransferase (EC 2.8.1.1), encoded by HK36_RS07990.
- Reduced FMN + O2 + Taurine => Aminoacetaldehyde + FMN + Water + proton + Sulfite in the cytoplasm. FMN-dependent monooxygenase taurine, encoded by WP_002915347.1 or HK36_RS04155 or HK36_RS05715 or HK36_RS18645 or WP_004189524.1.
- Water + Phosphoadenosine phosphosulfate + Reduced thioredoxin => AMP + 2 proton + hydrogenphosphate + Sulfite + Oxidized thioredoxin in the cytoplasm. AMP,sulfite:thioredoxin-disulfide oxidoreductase(adenosine-5-phosphosulfate-forming) (EC 1.8.4.10), encoded by HK36_RS21235 and unknown gene.
- proton + Nicotinamide adenine dinucleotide phosphate - reduced + Oxidized thioredoxin <=> Nicotinamide adenine dinucleotide phosphate + Reduced thioredoxin in the cytoplasm. Thioredoxin reductase (EC 1.8.1.9), encoded by HK36_RS24455.

Genes: WP_020316731.1, HK36_RS09970, WP_004149836.1, WP_002913805.1, WP_002890386.1, WP_002906030.1, WP_002898019.1, WP_004188345.1, HK36_RS08165, HK36_RS21235, HK36_RS21215, HK36_RS21220, WP_002915160.1, 1284812.3.933_15.peg, 1284812.3.934_14.peg, HK36_RS06005, WP_002915347.1, HK36_RS04155, HK36_RS05715, HK36_RS18645, WP_004189524.1, HK36_RS07990, HK36_RS24455, WP_002908867.1

Subsystem: Sulfur metabolism